Methionine Metabolism in an organism or community that the file does not name
Subsystem of lane122s000531_bin.1.o (franciscozorrilla/soil_auxo), a genome-scale metabolic model of an organism or community that the file does not name. It holds 17 reactions and 12 genes.
The model file names no subsystems; reactions are grouped by the subsystem or pathway that their identifiers have in BiGG, VMH, KEGG or MetaCyc, so a group may be only a fragment of its pathway.

1. Homoserine O trans acetylase, EC 2.3.1.31
   Acetyl-CoA + L-Homoserine -> O Acetyl L homoserine + Coenzyme A  (cytosol)
   Genes: k141_121_flag_0_multi_182_9847_len_142761_130 or k141_153_flag_0_multi_176_9833_len_253373_141

2. O acetylhomoserine  thiol  lyase, EC 2.5.1.49
   O Acetyl L homoserine + Hydrogen sulfide -> Acetate + H+ + L-Homocysteine  (cytosol)
   Genes: k141_153_flag_0_multi_176_9833_len_253373_141 or k141_34_flag_0_multi_177_9667_len_127533_114

3. Metb1 (rev), EC 2.5.1.48
   O Acetyl L homoserine + L-Cysteine <-> Acetate + L-Cystathionine + H+  (cytosol)
   Genes: k141_34_flag_0_multi_177_9667_len_127533_114

4. Cystathionine b-lyase, EC 4.4.1.8
   L-Cystathionine + H2O -> L-Homocysteine + Ammonium + Pyruvate  (cytosol)
   Genes: k141_151_flag_0_multi_166_9872_len_311393_106

5. Adenosylhomocysteinase, EC 3.3.1.1
   S-Adenosyl-L-homocysteine + H2O <-> Adenosine + L-Homocysteine  (cytosol)
   Genes: k141_26_flag_0_multi_179_9835_len_128054_76

6. Methionine synthase, EC 2.1.1.13
   5-Methyltetrahydrofolate + L-Homocysteine -> H+ + L-Methionine + 5,6,7,8-Tetrahydrofolate  (cytosol)
   Genes: k141_2_flag_1_multi_165_9900_len_397522_354

7. Methionine adenosyltransferase, EC 2.5.1.6
   ATP + H2O + L-Methionine -> S-Adenosyl-L-methionine + Phosphate + Diphosphate  (cytosol)
   Genes: k141_179_flag_1_multi_180_9957_len_502919_143

8. Cytosine 5 methyltransferase, EC 2.1.1.37
   S-Adenosyl-L-methionine + Cytosine <-> 5-Methylcytosine + S-Adenosyl-L-homocysteine + H+  (cytosol)

9. Methionine g lyase, EC 4.4.1.11
   H2O + L-Methionine -> 2-Oxobutanoate + Methanethiol + Ammonium  (cytosol)
   Genes: k141_180_flag_0_multi_176_9869_len_322756_35

10. Methionine oxidation (spontaneous)
   Hydrogen peroxide + L-Methionine -> H2O + L-Methionine Sulfoxide  (cytosol)
   Genes: none (spontaneous)

11. L-methionine-S-oxide reductase, EC 1.8.4.13, 1.8.4.14
   L-Methionine Sulfoxide + Reduced thioredoxin -> H2O + L-Methionine + Oxidized thioredoxin  (cytosol)
   Genes: k141_179_flag_1_multi_180_9957_len_502919_408 or k141_180_flag_0_multi_176_9869_len_322756_62 or (k141_179_flag_1_multi_180_9957_len_502919_408 and k141_26_flag_0_multi_179_9835_len_128054_70)

12. Methionine oxidation 2 (spontaneous)
   Hydrogen peroxide + L-Methionine -> H2O + L-methionine-R-sulfoxide  (cytosol)
   Genes: none (spontaneous)

13. L-methionine-R-sulfoxide reductase, EC 1.8.4.14
   L-methionine-R-sulfoxide + Reduced thioredoxin -> H2O + L-Methionine + Oxidized thioredoxin  (cytosol)
   Genes: k141_26_flag_0_multi_179_9835_len_128054_70 or k141_75_flag_0_multi_176_7715_len_240425_69 or (k141_26_flag_0_multi_179_9835_len_128054_70 and k141_75_flag_0_multi_176_7715_len_240425_69)

14. O-succinylhomoserine lyase (H2S), EC 2.5.1.-, 2.5.1.48
   Hydrogen sulfide + O-Succinyl-L-homoserine <-> H+ + L-Homocysteine + Succinate  (cytosol)
   Genes: k141_153_flag_0_multi_176_9833_len_253373_141 or k141_34_flag_0_multi_177_9667_len_127533_114

15. Homoserine O-succinyltransferase, EC 2.3.1.46
   L-Homoserine + Succinyl-CoA -> Coenzyme A + O-Succinyl-L-homoserine  (cytosol)
   Genes: k141_121_flag_0_multi_182_9847_len_142761_130

16. O-succinylhomoserine lyase (L-cysteine), EC 2.5.1.48
   L-Cysteine + O-Succinyl-L-homoserine -> L-Cystathionine + H+ + Succinate  (cytosol)
   Genes: k141_153_flag_0_multi_176_9833_len_253373_141 or k141_34_flag_0_multi_177_9667_len_127533_114

17. O succinylhomoserine lyase  elimination   reversible, EC 2.5.1.48, 4.2.99.9
   H2O + O-Succinyl-L-homoserine -> 2-Oxobutanoate + H+ + Ammonium + Succinate  (cytosol)
   Genes: k141_34_flag_0_multi_177_9667_len_127533_114